Arginine and proline metabolism in Haemophilus parainfluenzae ATCC 33392
Subsystem of AGORA2 Haemophilus parainfluenzae ATCC 33392, a genome-scale metabolic model of Haemophilus parainfluenzae ATCC 33392, version 2.01. It holds 20 reactions and 27 genes.
Reactions are grouped by the subsystem they have in other AGORA2 strains.

reaction | equation | compartment | EC | gene rule | PMID
1-Pyrroline-4-hydroxy-2-carboxylate aminohydrolase (decyclizing) | 1-Pyrroline-4-hydroxy-2-carboxylate + Water + proton <-> 2,5-Dioxopentanoate + Ammonium | cytoplasm | 3.5.4.22 | HMPREF9953_RS01350 | -
5-deoxyadenosine nuclosidase | 5-Deoxyadenosine + Water -> 5-deoxyribose + Adenine | cytoplasm | - | - | -
N-acetylornithine carbamoyltransferase | N(2)-acetyl-L-ornithine + Carbamoyl phosphate -> N-Acetyl-L-citrulline + hydrogenphosphate | cytoplasm | 2.1.3.9 | HMPREF9953_RS00225 or tkt | -
allophanate hydrolase | Allophanate + Water + 3 proton -> 2 Carbon dioxide + 2 Ammonium | cytoplasm | 3.5.1.54 | HMPREF9953_RS09065 and HMPREF9953_RS09070 | -
Creatinine iminohydrolase | creatinine + Water + proton <-> N-Methylhydantoin + Ammonium | cytoplasm | - | dcd or HMPREF9953_RS09155 or ribA | -
L-Erythro-4-Hydroxyglutamate:2-Oxoglutarate Aminotransferase | 2-Oxoglutarate + erythro-4-hydroxy-L-glutamate(1-) -> 4-hydroxy-2-oxoglutarate(2-) + L-glutamate | cytoplasm | 2.6.1.1 | HMPREF9953_RS08250 | -
glutamate 5-kinase | ATP + L-glutamate -> ADP + L-Glutamate 5-phosphate | cytoplasm | 2.7.2.11 | 888828.3.1382.peg | -
Glutamate-5-semialdehyde dehydrogenase, reversible | L-Glutamate 5-phosphate + proton + Nicotinamide adenine dinucleotide phosphate - reduced <-> L-Glutamate 5-semialdehyde + Nicotinamide adenine dinucleotide phosphate + hydrogenphosphate | cytoplasm | 1.2.1.41 | 888828.3.428.peg | -
gamma-glutamyl-gamma aminobutyric acid dehydrogenase | gamma-glutamyl-gamma-butyraldehyde + Water + Nicotinamide adenine dinucleotide phosphate <-> gamma-glutamyl-gamma aminobutyric acid + 2 proton + Nicotinamide adenine dinucleotide phosphate - reduced | cytoplasm | 1.2.1.- | I6H57_RS03815 or HMPREF9953_RS07355 or asd or HMPREF9953_RS07925 | -
Gamma-glutamyl-gamma aminobutyric acid dehydrogenase, NAD | gamma-glutamyl-gamma-butyraldehyde + Water + Nicotinamide adenine dinucleotide <-> gamma-glutamyl-gamma aminobutyric acid + 2 proton + Nicotinamide adenine dinucleotide - reduced | cytoplasm | 1.2.1.- | I6H57_RS03815 or HMPREF9953_RS07355 or asd or HMPREF9953_RS07925 | -
S-Adenosyl-L-methionine:[myelin-basic-protein]-arginine N-omega methyltransferase | S-Adenosyl-L-methionine + [Myeline basic protein] L-arginine <-> S-Adenosyl-L-homocysteine + proton + [Myeline basic protein] N(omega)-methyl-L-arginine | cytoplasm | - | metH | -
methylthioadenosine nucleosidase | 5-Methylthioadenosine + Water -> 5-Methylthio-D-ribose + Adenine | cytoplasm | 3.2.2.16 | HMPREF9953_RS02315 and HMPREF9953_RS02315 | -
L-ProlineNADP+ 5-oxidoreductase | Nicotinamide adenine dinucleotide phosphate + L-proline <-> 1-Pyrroline-5-carboxylate + 2 proton + Nicotinamide adenine dinucleotide phosphate - reduced | cytoplasm | 1.5.1.2 | HMPREF9953_RS06045 or proC | -
L-ProlineNAD+ 5-Oxidoreductase | Nicotinamide adenine dinucleotide + L-proline -> 1-Pyrroline-5-carboxylate + 2 proton + Nicotinamide adenine dinucleotide - reduced | cytoplasm | 1.5.1.2, 1.5.99.8 | proC or HMPREF9953_RS06045 | -
Putrescine:putrescine 4-aminobutyltransferase (ammonia-forming) | 2 Putrescine <-> Homospermidine + Ammonium | cytoplasm | - | I6H57_RS06015 or HMPREF9953_RS03145 | -
Spermidine:putrescine 4-aminobutyltransferase | Putrescine + Spermidine <-> trimethylenediaminium + Homospermidine | cytoplasm | - | HMPREF9953_RS03145 or I6H57_RS06015 | -
4-Guanidinobutanoate amidinohydrolase | 4-Guanidinobutanoate + Water <-> 4-Aminobutanoate + Urea | cytoplasm | - | I6H57_RS04955 or HMPREF9953_RS03810 or HMPREF9953_RS09045 | -
L-Arginine:glycine amidinotransferase | 4-Aminobutanoate + L-arginine <-> 4-Guanidinobutanoate + Ornithine | cytoplasm | - | HMPREF9953_RS09295 or tal | -
Glutathionylspermidine amidase | Glutathionylspermidine + Water -> Reduced glutathione + Spermidine | cytoplasm | 3.5.1.78 | HMPREF9953_RS04070 | -
Glutathionylspermidine synthetase | ATP + Reduced glutathione + Spermidine -> ADP + Glutathionylspermidine + proton + hydrogenphosphate | cytoplasm | 6.3.1.8 | HMPREF9953_RS04070 | -

Genes: HMPREF9953_RS01350, I6H57_RS04955, HMPREF9953_RS03810, HMPREF9953_RS09045, HMPREF9953_RS00225, tkt, HMPREF9953_RS09065, HMPREF9953_RS09070, HMPREF9953_RS09295, tal, dcd, HMPREF9953_RS09155, ribA, HMPREF9953_RS08250, 888828.3.428.peg, I6H57_RS03815, HMPREF9953_RS07355, asd, HMPREF9953_RS07925, 888828.3.1382.peg, HMPREF9953_RS04070, metH, HMPREF9953_RS02315, HMPREF9953_RS06045, proC, HMPREF9953_RS03145, I6H57_RS06015